retinol biosynthesis in an organism or community that the file does not name
Subsystem of C_acetobutylicum (DriesClose/Validation-PaRMMoSaHN), a genome-scale metabolic model of an organism or community that the file does not name. It holds 7 reactions and 1 gene.

reaction | equation | compartment | EC | gene rule | PMID
rxn01702_c0: Retinyl-palmitate palmitohydrolase | H2O + Retinol palmitate ⇌ H+ + Palmitate + Retinol | cytosol | 3.1.1.1 | BCPNCO_19370 | -
rxn04559_c0: cocaine benzoylhydrolase | H2O + Cocaine ⇌ H+ + Benzoate + Methyl ecgonine | cytosol | 3.1.1.1 | BCPNCO_19370 | -
rxn11828_c0: Lidocaine amidohydrolase | H2O + Lidocaine ⇌ H+ + 2,6-DMA + N,N-Diethylglycine | cytosol | 3.1.1.1 | BCPNCO_19370 | -
rxn12033_c0: Monoethylglycinexylidide amidohydrolase | H2O + Monoethylglycinexylidide ⇌ H+ + N-Ethylglycine + 2,6-DMA | cytosol | 3.1.1.1 | BCPNCO_19370 | -
rxn12023_c0: capecitabine hydrolase | H2O + Capecitabine → CO2 + 5'-Deoxy-5-fluorocytidine + 1-Pentanol | cytosol | 3.1.1.1 | BCPNCO_19370 | -
rxn12028_c0: rxn12028 | H2O + Irinotecan ⇌ H+ + SN-38 + 1,4'-Bipiperidine-1'-carboxylic acid | cytosol | 3.1.1.1 | BCPNCO_19370 | -
rxn12030_c0: rxn12030 | H2O + NPC ⇌ H+ + SN-38 + 4-Amino-1-piperidinecarboxylic acid | cytosol | 3.1.1.1 | BCPNCO_19370 | -